Latilactobacillus_curvatus_ELA204093_testmultiplegenomes (TheMEMOLab/SalmonMicrobialGenomeAtlas_SMGA): Ubiquinone and other terpenoid-quinone biosynthesis
Organism: Latilactobacillus curvatus
15 reactions.

reaction | equation | compartment | EC | gene rule | PMID
HBZOPT: Hydroxybenzoate octaprenyltransferase | 4-hydroxybenzoate + all-trans-Octaprenyl diphosphate -> 3-Octaprenyl-4-hydroxybenzoate + Diphosphate | cytosol | 2.5.1.39 | - | -
OPHBDC: Octaprenyl-hydroxybenzoate decarboxylase | 3-Octaprenyl-4-hydroxybenzoate + H+ -> 2-Octaprenylphenol + CO2 | cytosol | 4.1.1.98 | - | -
OPHHX3: 2-Octaprenylphenol hydroxylase (anaerobic) | 2-Octaprenylphenol + 2 ATP + 3 H2O + NAD+ -> 2-Octaprenyl-6-hydroxyphenol + 2 ADP + 3 H+ + NADH + 2 phosphate | cytosol | - | - | -
OHPHM: 2-octaprenyl-6-hydroxyphenol methylase | 2-Octaprenyl-6-hydroxyphenol + S-Adenosyl-L-methionine -> 2-Octaprenyl-6-methoxyphenol + S-Adenosyl-L-homocysteine + H+ | cytosol | 2.1.1.222 | - | -
OMPHHX3: 2-octaprenyl-6-methoxyphenol hydroxylase (anaerobic) | 2-Octaprenyl-6-methoxyphenol + 2 ATP + 3 H2O + NAD+ -> 2-Octaprenyl-6-methoxy-1,4-benzoquinol + 2 ADP + 3 H+ + NADH + 2 phosphate | cytosol | - | - | -
OMBZLM: 2-Octaprenyl-6-methoxy-benzoquinol methylase | 2-Octaprenyl-6-methoxy-1,4-benzoquinol + S-Adenosyl-L-methionine -> 2-Octaprenyl-3-methyl-6-methoxy- 1,4-benzoquinol + S-Adenosyl-L-homocysteine + H+ | cytosol | 2.1.1.201 | - | -
OMMBLHX3: 2-Octaprenyl-3-methyl-6-methoxy-1,4-benzoquinol hydroxylase (anaerobic) | 2-Octaprenyl-3-methyl-6-methoxy- 1,4-benzoquinol + 2 ATP + 3 H2O + NAD+ -> 2-Octaprenyl-3-methyl-5-hydroxy-6-methoxy-1,4-benzoquinol + 2 ADP + 3 H+ + NADH + 2 phosphate | cytosol | - | - | -
DMQMT: 3-Dimethylubiquinonol 3-methyltransferase | 2-Octaprenyl-3-methyl-5-hydroxy-6-methoxy-1,4-benzoquinol + S-Adenosyl-L-methionine -> S-Adenosyl-L-homocysteine + H+ + Ubiquinol-8 | cytosol | 2.1.1.64 | - | -
ICHORS: isochorismate synthase | chorismate <-> Isochorismate | cytosol | 5.4.4.2 | - | -
2S6HCC: 2 succinyl 6 hydroxy 2 4 cyclohexadiene 1 carboxylate synthase | 2-Oxoglutarate + H+ + Isochorismate <-> 2-Succinyl-6-hydroxy-2,4-cyclohexadiene-1-carboxylate + CO2 + Pyruvate | cytosol | - | - | -
SUCBZS: O-succinylbenzoate-CoA synthase | 2-Succinyl-6-hydroxy-2,4-cyclohexadiene-1-carboxylate -> H2O + o-Succinylbenzoate | cytosol | 4.2.1.113 | - | -
SUCBZL: o-succinylbenzoate-CoA ligase | ATP + CoA + o-Succinylbenzoate -> AMP + Diphosphate + O-Succinylbenzoyl-CoA | cytosol | 6.2.1.26 | - | -
NPHS: naphthoate synthase | O-Succinylbenzoyl-CoA -> CoA + 1,4-Dihydroxy-2-naphthoate | cytosol | 4.1.3.36 | - | -
DHNAOT4: 1,4-dihydroxy-2-naphthoate octaprenyltransferase | 1,4-Dihydroxy-2-naphthoate + H+ + all-trans-Octaprenyl diphosphate -> 2-Demethylmenaquinol 8 + CO2 + Diphosphate | cytosol | 2.5.1.74 | - | -
AMMQLT8: S-adenosylmethione:2-demthylmenaquinole methyltransferase (menaquinone 8) | 2-Demethylmenaquinol 8 + S-Adenosyl-L-methionine -> S-Adenosyl-L-homocysteine + H+ + Menaquinol 8 | cytosol | 2.1.1.163 | - | -